One subsystem of bin_145 (David-Lee86/min-com-choc), a genome-scale metabolic model of an organism or community that the file does not name: 7 reactions and 15 genes.

- formate + CTP + H+ => dCTP + CO2 + H2O in the cytosol. RXN0-723, encoded by (bin_145_contig16_16273_16650_-) or (bin_145_contig16_17165_18427_-) or (bin_145_contig16_16938_17159_-).
- H+ + H2O + dCTP => ammonium + dUTP in the cytosol. dCTP aminohydrolase, encoded by (bin_145_contig13_32548_32823_-) or (bin_145_contig13_32243_32551_-).
- dUTP + H2O => H+ + dUMP + diphosphate in the cytosol. nucleoside-triphosphate diphosphatase, encoded by (bin_145_contig18_45293_45904_+) or (bin_145_contig15_29020_29427_+) or (bin_145_contig25_59541_59936_-) or (bin_145_contig1_63095_63895_-) or (bin_145_contig5_13431_14147_-) or (bin_145_contig25_109115_109939_+).
- a 5,10-methylenetetrahydrofolate + dUMP => dTMP + a 7,8-dihydrofolate in the cytosol. 5,10-Methylenetetrahydrofolate:dUMP C-methyltransferase, encoded by (bin_145_contig22_103448_104080_+) or (bin_145_contig1_93921_94715_-).
- ATP + dTMP => ADP + dTDP in the cytosol. ATP:dTMP phosphotransferase, encoded by bin_145_contig18_36320_36952_-.
- ATP + dTDP => ADP + dTTP in the cytosol. ATP:nucleoside-diphosphate phosphatransferase, encoded by bin_145_contig14_140087_140518_-.
- formate + UTP + H+ => dUTP + CO2 + H2O in the cytosol. RXN0-724, encoded by (bin_145_contig16_16273_16650_-) or (bin_145_contig16_17165_18427_-) or (bin_145_contig16_16938_17159_-).

Subsystem: pyrimidine deoxyribonucleotides de novo biosynthesis II